blankName (QuantitativeBiology/ai-hackathon-humangem): Peptide metabolism
Organism: Homo sapiens
242 reactions.

1. Metabolism (Formation/Degradation) of AlaArgCys (MAR10981)
   2 H2O + Alanyl-Arginyl-Cysteine <=> alanine + arginine + cysteine  (cytosol)

2. Metabolism (Formation/Degradation) of AlaArgGly (MAR10982)
   2 H2O + Alanyl-Arginyl-Glycine <=> alanine + arginine + glycine  (cytosol)

3. Metabolism (Formation/Degradation) of AlaAsnLeu (MAR10983)
   2 H2O + Alanyl-Asparaginyl-Leucine <=> alanine + asparagine + leucine  (cytosol)

4. Metabolism (Formation/Degradation) of AlaGlyLys (MAR10984)
   2 H2O + Alanyl-Glycyl-Lysine <=> alanine + glycine + lysine  (cytosol)

5. Metabolism (Formation/Degradation) of AlaHisAla (MAR10985)
   2 H2O + Alanyl-Histidyl-Alanine <=> 2 alanine + histidine  (cytosol)

6. Metabolism (Formation/Degradation) of AlaLysThr (MAR10986)
   2 H2O + Alanyl-Lysine-Threonine <=> alanine + lysine + threonine  (cytosol)

7. Metabolism (Formation/Degradation) of ArgAlaPhe (MAR10988)
   2 H2O + Arginyl-Alanine-Phenylalanine <=> alanine + arginine + phenylalanine  (cytosol)

8. Metabolism (Formation/Degradation) of ArgAlaThr (MAR10989)
   2 H2O + Arginyl-Alanyl-Threonine <=> alanine + arginine + threonine  (cytosol)

9. Metabolism (Formation/Degradation) of AspAlaArg (MAR11016)
   2 H2O + Asparaginyl-Alanyl-Arginine <=> alanine + arginine + aspartate  (cytosol)

10. Metabolism (Formation/Degradation) of GluTrpAla (MAR11054)
   2 H2O + Glutamyl-Tryptophanyl-Alanine <=> alanine + glutamate + tryptophan  (cytosol)

11. Metabolism (Formation/Degradation) of HisGlnAla (MAR11065)
   2 H2O + Histidyl-Glutaminyl-Alanine <=> alanine + glutamine + histidine  (cytosol)

12. Metabolism (Formation/Degradation) of HisLysAla (MAR11070)
   2 H2O + Histidyl-Lysyl-Alanine <=> alanine + histidine + lysine  (cytosol)

13. Metabolism (Formation/Degradation) of LeuAlaArg (MAR11088)
   2 H2O + Leucyl-Alanyl-Arginine <=> alanine + arginine + leucine  (cytosol)

14. Metabolism (Formation/Degradation) of PheLysAla (MAR11123)
   2 H2O + Phenylalanyl-Lysyl-Alanine <=> alanine + lysine + phenylalanine  (cytosol)

15. Metabolism (Formation/Degradation) of SerArgAla (MAR11151)
   2 H2O + Seryl-Arginyl-Alanine <=> alanine + arginine + serine  (cytosol)

16. Metabolism (Formation/Degradation) of TrpAlaPro (MAR11169)
   2 H2O + Tryptophanyl-Alanyl-Proline <=> alanine + proline + tryptophan  (cytosol)

17. Metabolism (Formation/Degradation) of TrpArgAla (MAR11170)
   2 H2O + Tryptophanyl-Arginyl-Alanine <=> alanine + arginine + tryptophan  (cytosol)

18. Metabolism (Formation/Degradation) of TyrAla (MAR11198)
   H2O + Tyrosyl-Alanine <=> alanine + tyrosine  (cytosol)

19. Metabolism (Formation/Degradation) of TyrAlaPhe (MAR11199)
   2 H2O + Tyrosyl-Alaninyl-Phenylalanine <=> alanine + phenylalanine + tyrosine  (cytosol)

20. Metabolism (Formation/Degradation) of ArgLeuPhe (MAR10999)
   2 H2O + Arginyl-Leucyl-Phenylalanine <=> arginine + leucine + phenylalanine  (cytosol)

21. Metabolism (Formation/Degradation) of ArgAlaAla (MAR10987)
   arginine + D-alanyl-D-alanine <=> H2O + Arginyl-Alanyl-Alanine  (cytosol)

22. Metabolism (Formation/Degradation) of ArgArg (MAR10990)
   H2O + Arginyl-Arginine <=> 2 arginine  (cytosol)

23. Metabolism (Formation/Degradation) of ArgArgLys (MAR10991)
   2 H2O + Arginyl-Arginyl-Lysine <=> 2 arginine + lysine  (cytosol)

24. Metabolism (Formation/Degradation) of ArgArgMet (MAR10992)
   2 H2O + Arginyl-Arginyl-Metheonine <=> 2 arginine + methionine  (cytosol)

25. Metabolism (Formation/Degradation) of ArgCysGly (MAR10993)
   2 H2O + Arginyl-Cystinyl-Glycine <=> arginine + cysteine + glycine  (cytosol)

26. Metabolism (Formation/Degradation) of ArgCysSer (MAR10994)
   2 H2O + Arginyl-Cystinyl-Serine <=> arginine + cysteine + serine  (cytosol)

27. Metabolism (Formation/Degradation) of ArgGluGlu (MAR10995)
   2 H2O + Arginyl-Glutamyl-Glutamate <=> arginine + 2 glutamate  (cytosol)

28. Metabolism (Formation/Degradation) of ArgGluPro (MAR10996)
   2 H2O + Arginyl-Glutamyl-Proline <=> arginine + glutamate + proline  (cytosol)

29. Metabolism (Formation/Degradation) of ArgGlyGly (MAR10997)
   arginine + Glycyl-Glycine <=> H2O + Arginyl-Glycyl-Glycine  (cytosol)

30. Metabolism (Formation/Degradation) of ArgHisThr (MAR10998)
   2 H2O + Arginyl-Histidyl-Threonine <=> arginine + histidine + threonine  (cytosol)

31. Metabolism (Formation/Degradation) of ArgLysAsp (MAR11000)
   2 H2O + Arginyl-Lysyl-Aspartate <=> arginine + aspartate + lysine  (cytosol)

32. Metabolism (Formation/Degradation) of ArgPheArg (MAR11001)
   2 H2O + Arginyl-Phenylalanine-Arginine <=> 2 arginine + phenylalanine  (cytosol)

33. Metabolism (Formation/Degradation) of ArgProMet (MAR11002)
   2 H2O + Arginyl-Prolyl-Methionine <=> arginine + methionine + proline  (cytosol)

34. Metabolism (Formation/Degradation) of ArgProThr (MAR11003)
   2 H2O + Arginyl-Prolyl-Threonine <=> arginine + proline + threonine  (cytosol)

35. Metabolism (Formation/Degradation) of ArgSerSer (MAR11004)
   2 H2O + Arginyl-Seryl-Serine <=> arginine + 2 serine  (cytosol)

36. Metabolism (Formation/Degradation) of ArgTyrVal (MAR11005)
   2 H2O + Arginyl-Tyrosyl-Valine <=> arginine + tyrosine + valine  (cytosol)

37. Metabolism (Formation/Degradation) of ArgValCys (MAR11006)
   2 H2O + Arginyl-Valyl-Cysteine <=> arginine + cysteine + valine  (cytosol)

38. Metabolism (Formation/Degradation) of ArgValTrp (MAR11007)
   2 H2O + Arginyl-Valyl-Tryptophan <=> arginine + tryptophan + valine  (cytosol)

39. Metabolism (Formation/Degradation) of AsnAsnArg (MAR11008)
   2 H2O + Asparaginyl-Asparaginyl-Arginine <=> arginine + 2 asparagine  (cytosol)

40. Metabolism (Formation/Degradation) of GluArgLeu (MAR11045)
   2 H2O + Glutaminyl-Arginyl-Leucine <=> arginine + glutamate + leucine  (cytosol)

41. Metabolism (Formation/Degradation) of HisArgCys (MAR11061)
   2 H2O + Histidyl-Arginyl-Cysteine <=> arginine + cysteine + histidine  (cytosol)

42. Metabolism (Formation/Degradation) of HisArgSer (MAR11062)
   2 H2O + Histidyl-Arginyl-Serine <=> arginine + histidine + serine  (cytosol)

43. Metabolism (Formation/Degradation) of HisPheArg (MAR11077)
   2 H2O + Histidyl-Phenylalanyl-Arginine <=> arginine + histidine + phenylalanine  (cytosol)

44. Metabolism (Formation/Degradation) of IleArgIle (MAR11080)
   2 H2O + Isoleucyl-Arginyl-Isoleucine <=> arginine + 2 isoleucine  (cytosol)

45. Metabolism (Formation/Degradation) of IleGlyArg (MAR11084)
   2 H2O + Isolecyl-Glycyl-Arginine <=> arginine + glycine + isoleucine  (cytosol)

46. Metabolism (Formation/Degradation) of IleSerArg (MAR11086)
   2 H2O + Isolecyl-Seryl-Arginine <=> arginine + isoleucine + serine  (cytosol)

47. Metabolism (Formation/Degradation) of LeuProArg (MAR11093)
   2 H2O + Leucyl-Prolyl-Arginine <=> arginine + leucine + proline  (cytosol)

48. Metabolism (Formation/Degradation) of LeuTrpArg (MAR11096)
   2 H2O + Leucyl-Tryptophanyl-Arginine <=> arginine + leucine + tryptophan  (cytosol)

49. Metabolism (Formation/Degradation) of LysArgLeu (MAR11099)
   H+ + 2 H2O + Lysyl-Arginyl-Leucine <=> arginine + leucine + lysine  (cytosol)

50. Metabolism (Formation/Degradation) of LysTrpArg (MAR11105)
   2 H2O + Lysyl-Tryptophanyl-Arginine <=> arginine + lysine + tryptophan  (cytosol)

51. Metabolism (Formation/Degradation) of MetArgLeu (MAR11109)
   2 H2O + Methionyl-Arginyl-Leucine <=> arginine + leucine + methionine  (cytosol)

52. Metabolism (Formation/Degradation) of MetGlyArg (MAR11112)
   2 H2O + Methionyl-Glycyl-Arginine <=> arginine + glycine + methionine  (cytosol)

53. Metabolism (Formation/Degradation) of MetPheArg (MAR11115)
   2 H2O + Methionyl-Phenylalanyl-Arginine <=> arginine + methionine + phenylalanine  (cytosol)

54. Metabolism (Formation/Degradation) of PheProArg (MAR11128)
   2 H2O + Phenylalanyl-Prolyl-Arginine <=> arginine + phenylalanine + proline  (cytosol)

55. Metabolism (Formation/Degradation) of ProArgAsp (MAR11135)
   2 H2O + Prolyl-Arginyl-Aspartate <=> arginine + aspartate + proline  (cytosol)

56. Metabolism (Formation/Degradation) of ProArgCys (MAR11136)
   2 H2O + Prolyl-Arginyl-Cysteine <=> arginine + cysteine + proline  (cytosol)

57. Metabolism (Formation/Degradation) of ProLeuArg (MAR11143)
   2 H2O + Prolyl-Leucyl-Arginine <=> arginine + leucine + proline  (cytosol)

58. Metabolism (Formation/Degradation) of ProProArg (MAR11146)
   2 H2O + Prolyl-Prolyl-Arginine <=> arginine + 2 proline  (cytosol)

59. Metabolism (Formation/Degradation) of SerArgTrp (MAR11152)
   2 H2O + Seryl-Arginyl-Tryptophan <=> arginine + serine + tryptophan  (cytosol)

60. Metabolism (Formation/Degradation) of SerCysArg (MAR11153)
   2 H2O + Seryl-Cysteinyl-Arginine <=> arginine + cysteine + serine  (cytosol)

61. Metabolism (Formation/Degradation) of ThrArgTyr (MAR11158)
   2 H2O + Threonyl-Arginyl-Tyrosine <=> arginine + threonine + tyrosine  (cytosol)

62. Metabolism (Formation/Degradation) of ThrIleArg (MAR11163)
   2 H2O + Threonyl-Isoleucyl-Arginine <=> arginine + isoleucine + threonine  (cytosol)

63. Metabolism (Formation/Degradation) of ThrMetArg (MAR11164)
   2 H2O + Threonyl-Methionyl-Arginine <=> arginine + methionine + threonine  (cytosol)

64. Metabolism (Formation/Degradation) of ThrPheArg (MAR11165)
   2 H2O + Threonyl-Phenylalanyl-Arginine <=> arginine + phenylalanine + threonine  (cytosol)

65. Metabolism (Formation/Degradation) of ThrSerArg (MAR11166)
   2 H2O + Threonyl-Seryl-Arginine <=> arginine + serine + threonine  (cytosol)

66. Metabolism (Formation/Degradation) of ThrThrArg (MAR11167)
   2 H2O + Threonyl-Threonyl-Arginine <=> arginine + 2 threonine  (cytosol)

67. Metabolism (Formation/Degradation) of TrpMetArg (MAR11185)
   2 H2O + Tryptophanyl-Methionyl-Arginine <=> arginine + methionine + tryptophan  (cytosol)

68. Metabolism (Formation/Degradation) of TyrArgGlu (MAR11200)
   2 H2O + Tyrosyl-Arginyl-Glutamate <=> arginine + glutamate + tyrosine  (cytosol)

69. Metabolism (Formation/Degradation) of TyrArgSer (MAR11201)
   2 H2O + Tyrosyl-Arginyl-Serine <=> arginine + serine + tyrosine  (cytosol)

70. Metabolism (Formation/Degradation) of TyrAspArg (MAR11202)
   2 H2O + Tyrosyl-Aspartyl-Arginine <=> arginine + aspartate + tyrosine  (cytosol)

71. Metabolism (Formation/Degradation) of TyrLeuArg (MAR11206)
   2 H2O + Tyrosyl-Leucyl-Arginine <=> arginine + leucine + tyrosine  (cytosol)

72. Metabolism (Formation/Degradation) of ValArgGly (MAR11212)
   2 H2O + Valyl-Arginyl-Glycine <=> arginine + glycine + valine  (cytosol)

73. Metabolism (Formation/Degradation) of ValPheArg (MAR11216)
   2 H2O + Valyl-Phenylalanyl-Arginine <=> arginine + phenylalanine + valine  (cytosol)

74. Metabolism (Formation/Degradation) of ValSerArg (MAR11218)
   2 H2O + Valyl-Seryl-Arginine <=> arginine + serine + valine  (cytosol)

75. Metabolism (Formation/Degradation) of CysSerMet (MAR11035)
   2 H2O + Cystyl-Seryl-Methionine <=> cysteine + methionine + serine  (cytosol)

76. Metabolism (Formation/Degradation) of AsnCysCys (MAR11009)
   2 H2O + Asparaginyl-Cysteinyl-Cysteine <=> asparagine + 2 cysteine  (cytosol)

77. Metabolism (Formation/Degradation) of AsnMetPro (MAR11010)
   2 H2O + Asparaginyl-Methionyl-Proline <=> asparagine + methionine + proline  (cytosol)

78. Metabolism (Formation/Degradation) of AsnPheAsp (MAR11011)
   2 H2O + Asparaginyl-Phenylalanyl-Aspartate <=> asparagine + aspartate + phenylalanine  (cytosol)

79. Metabolism (Formation/Degradation) of AsnPheCys (MAR11012)
   2 H2O + Asparaginyl-Phenylalanyl-Cysteine <=> asparagine + cysteine + phenylalanine  (cytosol)

80. Metabolism (Formation/Degradation) of AsnTyrGly (MAR11013)
   2 H2O + Asparaginyl-Tyrosyl-Glycine <=> asparagine + glycine + tyrosine  (cytosol)

81. Metabolism (Formation/Degradation) of AsnTyrPhe (MAR11014)
   2 H2O + Asparaginyl-Tyrosyl-Phenylalanine <=> asparagine + phenylalanine + tyrosine  (cytosol)

82. Metabolism (Formation/Degradation) of AsnTyrThr (MAR11015)
   2 H2O + Asparaginyl-Tyrosyl-Threonine <=> asparagine + threonine + tyrosine  (cytosol)

83. Metabolism (Formation/Degradation) of AspAsnGlu (MAR11017)
   2 H2O + Aspartyl-Asparaginyl-Glutamate <=> asparagine + aspartate + glutamate  (cytosol)

84. Metabolism (Formation/Degradation) of AspValAsn (MAR11027)
   2 H2O + Aspartyl-Valyl-Asparagine <=> asparagine + aspartate + valine  (cytosol)

85. Metabolism (Formation/Degradation) of CysAsnMet (MAR11028)
   2 H2O + Cystyl-Asparaginyl-Methionine <=> asparagine + cysteine + methionine  (cytosol)

86. Metabolism (Formation/Degradation) of CysTyrAsn (MAR11036)
   2 H2O + Cystyl-Tyrosyl-Asparagine <=> asparagine + cysteine + tyrosine  (cytosol)

87. Metabolism (Formation/Degradation) of GlnAsnGln (MAR11037)
   2 H2O + Glutaminyl-Asparaginyl-Glutamine <=> asparagine + 2 glutamine  (cytosol)

88. Metabolism (Formation/Degradation) of GluAsnLeu (MAR11046)
   2 H2O + Glutaminyl-Asparaginyl-Leucine <=> asparagine + glutamate + leucine  (cytosol)

89. Metabolism (Formation/Degradation) of GlyHisAsn (MAR11055)
   2 H2O + Glycyl-Histidyl-Asparagine <=> asparagine + glycine + histidine  (cytosol)

90. Metabolism (Formation/Degradation) of IleAsnHis (MAR11081)
   2 H2O + Isoleucyl-Asparaginyl-Histidine <=> asparagine + histidine + isoleucine  (cytosol)

91. Metabolism (Formation/Degradation) of LeuAsnAsp (MAR11089)
   2 H2O + Leucyl-Asparaginyl-Aspartate <=> asparagine + aspartate + leucine  (cytosol)

92. Metabolism (Formation/Degradation) of MetAsnTyr (MAR11110)
   2 H2O + Methionyl-Asparaginyl-Tyrosine <=> asparagine + methionine + tyrosine  (cytosol)

93. Metabolism (Formation/Degradation) of PheAsnMet (MAR11117)
   2 H2O + Phenylalanyl-Asparaginyl-Methionine <=> asparagine + methionine + phenylalanine  (cytosol)

94. Metabolism (Formation/Degradation) of PhePheAsn (MAR11126)
   2 H2O + Phenylalanyl-Phenylalaninyl-Asparagine <=> asparagine + 2 phenylalanine  (cytosol)

95. Metabolism (Formation/Degradation) of ProAsnCys (MAR11137)
   2 H2O + Prolyl-Asparaginyl-Cysteine <=> asparagine + cysteine + proline  (cytosol)

96. Metabolism (Formation/Degradation) of ThrAsnTyr (MAR11159)
   2 H2O + Threonyl-Asparaginyl-Tyrosine <=> asparagine + threonine + tyrosine  (cytosol)

97. Metabolism (Formation/Degradation) of ValHisAsn (MAR11213)
   2 H2O + Valyl-Histidyl-Asparagine <=> asparagine + histidine + valine  (cytosol)

98. Metabolism (Formation/Degradation) of AspHisCys (MAR11021)
   2 H2O + Aspartyl-Histidyl-Cysteine <=> aspartate + cysteine + histidine  (cytosol)

99. Metabolism (Formation/Degradation) of AspGlu (MAR11018)
   H2O + Aspartyl-Glutamate <=> aspartate + glutamate  (cytosol)

100. Metabolism (Formation/Degradation) of AspGluPro (MAR11019)
   2 H2O + Aspartyl-Glutamyl-Proline <=> aspartate + glutamate + proline  (cytosol)

101. Metabolism (Formation/Degradation) of AspGluTrp (MAR11020)
   2 H2O + Aspartyl-Glutamyl-Tryptophan <=> aspartate + glutamate + tryptophan  (cytosol)

102. Metabolism (Formation/Degradation) of AspHisPro (MAR11022)
   2 H2O + Aspartyl-Histidyl-Proline <=> aspartate + histidine + proline  (cytosol)

103. Metabolism (Formation/Degradation) of AspLysGlu (MAR11023)
   2 H2O + Aspartyl-Lysyl-Glutamate <=> aspartate + glutamate + lysine  (cytosol)

104. Metabolism (Formation/Degradation) of AspLysHis (MAR11024)
   2 H2O + Aspartyl-Lysyl-Histidine <=> aspartate + histidine + lysine  (cytosol)

105. Metabolism (Formation/Degradation) of AspMetAsp (MAR11025)
   2 H2O + Aspartyl-Methionyl-Aspartate <=> 2 aspartate + methionine  (cytosol)

106. Metabolism (Formation/Degradation) of AspProLys (MAR11026)
   2 H2O + Aspartyl-Prolyl-Lysine <=> aspartate + lysine + proline  (cytosol)

107. Metabolism (Formation/Degradation) of CysAspPhe (MAR11029)
   2 H2O + Cystyl-Aspartyl-Phenylalanine <=> aspartate + cysteine + phenylalanine  (cytosol)

108. Metabolism (Formation/Degradation) of HisAsp (MAR11063)
   H2O + Histidyl-Aspartate <=> aspartate + histidine  (cytosol)

109. Metabolism (Formation/Degradation) of IleAsp (MAR11082)
   H2O + Isolecyl-Aspartate <=> aspartate + isoleucine  (cytosol)

110. Metabolism (Formation/Degradation) of LeuAspLys (MAR11090)
   2 H2O + Leucyl-Aspartyl-Lysine <=> aspartate + leucine + lysine  (cytosol)

111. Metabolism (Formation/Degradation) of PheAsp (MAR11118)
   H2O + Phenylalanyl-Aspartate <=> aspartate + phenylalanine  (cytosol)

112. Metabolism (Formation/Degradation) of PheLeuAsp (MAR11121)
   2 H2O + Phenylalanyl-Leucyl-Aspartate <=> aspartate + leucine + phenylalanine  (cytosol)

113. Metabolism (Formation/Degradation) of TrpAspAsp (MAR11171)
   2 H2O + Tryptophanyl-Aspartyl-Aspartate <=> 2 aspartate + tryptophan  (cytosol)

114. Metabolism (Formation/Degradation) of TrpValAsp (MAR11197)
   2 H2O + Tryptophanyl-Valyl-Aspartate <=> aspartate + tryptophan + valine  (cytosol)

115. Metabolism (Formation/Degradation) of TrpGlyAsp (MAR11222)
   2 H2O + Tryptophanyl-Glycyl-Aspartate <=> aspartate + glycine + tryptophan  (cytosol)

116. Metabolism (Formation/Degradation) of GlyHisLys (MAR11056)
   2 H2O + Glycyl-Histidyl-Lysine <=> glycine + histidine + lysine  (cytosol)

117. Metabolism (Formation/Degradation) of GlyLysCys (MAR11057)
   2 H2O + Glycyl-Lysyl-Cysteine <=> cysteine + glycine + lysine  (cytosol)

118. Metabolism (Formation/Degradation) of CysCys (MAR11030)
   H2O + Cystyl-Cysteine <=> 2 cysteine  (cytosol)

119. Metabolism (Formation/Degradation) of CysGlnMet (MAR11031)
   2 H2O + Cystyl-Glutaminyl-Methionine <=> cysteine + glutamine + methionine  (cytosol)

120. Metabolism (Formation/Degradation) of CysGluHis (MAR11032)
   2 H2O + Cystyl-Glutamyl-Histidine <=> cysteine + glutamate + histidine  (cytosol)

121. Metabolism (Formation/Degradation) of CysGluTrp (MAR11033)
   2 H2O + Cystyl-Glutamyl-Tryptophan <=> cysteine + glutamate + tryptophan  (cytosol)

122. Metabolism (Formation/Degradation) of CysLeuThr (MAR11034)
   2 H2O + Cystyl-Leucyl-Threonine <=> cysteine + leucine + threonine  (cytosol)

123. Metabolism (Formation/Degradation) of HisCysCys (MAR11064)
   2 H2O + Histidyl-Cystyl-Cysteine <=> 2 cysteine + histidine  (cytosol)

124. Metabolism (Formation/Degradation) of LysCysHis (MAR11100)
   2 H2O + Lysyl-Cysteinyl-Histidine <=> cysteine + histidine + lysine  (cytosol)

125. Metabolism (Formation/Degradation) of ProCys (MAR11138)
   H2O + Prolyl-Cysteine <=> cysteine + proline  (cytosol)

126. Metabolism (Formation/Degradation) of TyrCysGly (MAR11203)
   2 H2O + Tyrosyl-Cysteinyl-Glycine <=> cysteine + glycine + tyrosine  (cytosol)

127. Metabolism (Formation/Degradation) of TyrCysThr (MAR11204)
   2 H2O + Tyrosyl-Cysteinyl-Threonine <=> cysteine + threonine + tyrosine  (cytosol)

128. Metabolism (Formation/Degradation) of GluThr (MAR11052)
   H2O + Glutamyl-Threonine <=> glutamate + threonine  (cytosol)

129. Metabolism (Formation/Degradation) of GlnProGlu (MAR11042)
   2 H2O + Glutaminyl-Prolyl-Glutamate <=> glutamate + glutamine + proline  (cytosol)

130. Metabolism (Formation/Degradation) of GlnTrpGlu (MAR11043)
   2 H2O + Glutaminyl-Tryptophanyl-Glutamate <=> glutamate + glutamine + tryptophan  (cytosol)

131. Metabolism (Formation/Degradation) of GluGlu (MAR11047)
   H2O + Glutamyl-Glutamate <=> 2 glutamate  (cytosol)

132. Metabolism (Formation/Degradation) of GluIleLys (MAR11048)
   2 H2O + Glutamyl-Isoleucyl-Lysine <=> glutamate + isoleucine + lysine  (cytosol)

133. Metabolism (Formation/Degradation) of GluLeu (MAR11049)
   H2O + Glutamyl-Leucine <=> glutamate + leucine  (cytosol)

134. Metabolism (Formation/Degradation) of GluMet (MAR11050)
   H2O + Glutamyl-Methionine <=> glutamate + methionine  (cytosol)

135. Metabolism (Formation/Degradation) of GluMetHis (MAR11051)
   2 H2O + Glutamyl-Methioninyl-Histidine <=> glutamate + histidine + methionine  (cytosol)

136. Metabolism (Formation/Degradation) of GluThrLys (MAR11053)
   2 H2O + Glutamyl-Threonyl-Lysine <=> glutamate + lysine + threonine  (cytosol)

137. Metabolism (Formation/Degradation) of HisGlu (MAR11066)
   H2O + Histidyl-Glutamate <=> glutamate + histidine  (cytosol)

138. Metabolism (Formation/Degradation) of HisGluGln (MAR11067)
   2 H2O + Histidyl-Glutamyl-Glutamine <=> glutamate + glutamine + histidine  (cytosol)

139. Metabolism (Formation/Degradation) of HisLysGlu (MAR11071)
   2 H2O + Histidyl-Lysyl-Glutamate <=> glutamate + histidine + lysine  (cytosol)

140. Metabolism (Formation/Degradation) of IleGlnGlu (MAR11083)
   2 H2O + Isolecyl-Glutaminyl-Glutamate <=> glutamate + glutamine + isoleucine  (cytosol)

141. Metabolism (Formation/Degradation) of LysGluGlu (MAR11102)
   2 H2O + Lysyl-Glutamyl-Glutamate <=> 2 glutamate + lysine  (cytosol)

142. Metabolism (Formation/Degradation) of ProGluLys (MAR11140)
   2 H2O + Prolyl-Glutamatsyl-Lysine <=> glutamate + lysine + proline  (cytosol)

143. Metabolism (Formation/Degradation) of SerGlyGlu (MAR11154)
   2 H2O + Seryl-Glycyl-Glutamate <=> glutamate + glycine + serine  (cytosol)

144. Metabolism (Formation/Degradation) of ThrGlnGlu (MAR11160)
   2 H2O + Threonyl-Glutaminyl-Glutamate <=> glutamate + glutamine + threonine  (cytosol)

145. Metabolism (Formation/Degradation) of TrpGluGly (MAR11173)
   2 H2O + Tryptophanyl-Glutamyl-Glycine <=> glutamate + glycine + tryptophan  (cytosol)

146. Metabolism (Formation/Degradation) of TrpGluLeu (MAR11174)
   2 H2O + Tryptophanyl-Glutamyl-Leucine <=> glutamate + leucine + tryptophan  (cytosol)

147. Metabolism (Formation/Degradation) of TrpGluPro (MAR11175)
   2 H2O + Tryptophanyl-Glutamyl-Proline <=> glutamate + proline + tryptophan  (cytosol)

148. Metabolism (Formation/Degradation) of TrpGluTyr (MAR11176)
   2 H2O + Tryptophanyl-Glutamyl-Tyrosine <=> glutamate + tryptophan + tyrosine  (cytosol)

149. Metabolism (Formation/Degradation) of TrpThrGlu (MAR11192)
   2 H2O + Tryptophanyl-Threonyl-Glutamate <=> glutamate + threonine + tryptophan  (cytosol)

150. Metabolism (Formation/Degradation) of TyrGlu (MAR11205)
   H2O + Tyrosyl-Glutamate <=> glutamate + tyrosine  (cytosol)

151. Metabolism (Formation/Degradation) of GlnTyrLeu (MAR11044)
   2 H2O + Glutaminyl-Tyrosyl-Leucine <=> glutamine + leucine + tyrosine  (cytosol)

152. Metabolism (Formation/Degradation) of GlnHisHis (MAR11038)
   2 H2O + Glutaminyl-Histidyl-Histidine <=> glutamine + 2 histidine  (cytosol)

153. Metabolism (Formation/Degradation) of GlnHisLys (MAR11039)
   2 H2O + Glutaminyl-Histidyl-Lysine <=> glutamine + histidine + lysine  (cytosol)

154. Metabolism (Formation/Degradation) of GlnLysLys (MAR11040)
   2 H2O + Glutaminyl-Lysyl-Lysine <=> glutamine + 2 lysine  (cytosol)

155. Metabolism (Formation/Degradation) of GlnLysTrp (MAR11041)
   2 H2O + Glutaminyl-Lysyl-Tryptophan <=> glutamine + lysine + tryptophan  (cytosol)

156. Metabolism (Formation/Degradation) of HisMetGln (MAR11076)
   2 H2O + Histidyl-Methionyl-Glutamine <=> glutamine + histidine + methionine  (cytosol)

157. Metabolism (Formation/Degradation) of LysGlnPhe (MAR11101)
   2 H2O + Lysyl-Glutaminyl-Phenylalanine <=> glutamine + lysine + phenylalanine  (cytosol)

158. Metabolism (Formation/Degradation) of MetGlnTyr (MAR11111)
   2 H2O + Methionyl-Glutaminyl-Tyrosine <=> glutamine + methionine + tyrosine  (cytosol)

159. Metabolism (Formation/Degradation) of PheGlnPhe (MAR11119)
   2 H2O + Phenylalanyl-Glutaminyl-Phenylalanine <=> glutamine + 2 phenylalanine  (cytosol)

160. Metabolism (Formation/Degradation) of PheTyrGln (MAR11133)
   2 H2O + Phenylalanyl-Tyrosinyl-Glutamine <=> glutamine + phenylalanine + tyrosine  (cytosol)

161. Metabolism (Formation/Degradation) of ProGlnPro (MAR11139)
   2 H2O + Prolyl-Glutaminyl-Proline <=> glutamine + 2 proline  (cytosol)

162. Metabolism (Formation/Degradation) of ProValGln (MAR11150)
   2 H2O + Prolyl-Valyl-Glutamine <=> glutamine + proline + valine  (cytosol)

163. Metabolism (Formation/Degradation) of ThrGlnTyr (MAR11161)
   2 H2O + Threonyl-Glutaminyl-Tyrosine <=> glutamine + threonine + tyrosine  (cytosol)

164. Metabolism (Formation/Degradation) of TrpGlnGln (MAR11172)
   2 H2O + Tryptophanyl-Glutaminyl-Glutamine <=> 2 glutamine + tryptophan  (cytosol)

165. Metabolism (Formation/Degradation) of TrpTyrGln (MAR11195)
   2 H2O + Tryptophanyl-Tyrosyl-Glutamine <=> glutamine + tryptophan + tyrosine  (cytosol)

166. Metabolism (Formation/Degradation) of HisTrpHis (MAR11079)
   2 H2O + Histidyl-Tryptophanyl-Histidine <=> 2 histidine + tryptophan  (cytosol)

167. Metabolism (Formation/Degradation) of GlyValHis (MAR11060)
   2 H2O + Glycyl-Valyl-Histidine <=> glycine + histidine + valine  (cytosol)

168. Metabolism (Formation/Degradation) of GlyLysPhe (MAR11058)
   2 H2O + Glycyl-Lysyl-Phenylalanine <=> glycine + lysine + phenylalanine  (cytosol)

169. Metabolism (Formation/Degradation) of GlyTyrLys (MAR11059)
   2 H2O + Glycyl-Tyrosyl-Lysine <=> glycine + lysine + tyrosine  (cytosol)

170. Metabolism (Formation/Degradation) of HisGlyLys (MAR11068)
   2 H2O + Histidyl-Lysyl-Lysine <=> glycine + histidine + lysine  (cytosol)

171. Metabolism (Formation/Degradation) of TrpGlyVal (MAR11179)
   2 H2O + Tryptophanyl-Glycyl-Valine <=> glycine + tryptophan + valine  (cytosol)

172. Metabolism (Formation/Degradation) of IleTrpTyr (MAR11087)
   2 H2O + Isolecyl-Tryptophanyl-Tyrosine <=> isoleucine + tryptophan + tyrosine  (cytosol)

173. Metabolism (Formation/Degradation) of HisLysIle (MAR11072)
   2 H2O + Histidyl-Lysyl-Isoleucine <=> histidine + isoleucine + lysine  (cytosol)

174. Metabolism (Formation/Degradation) of HisHisLys (MAR11069)
   2 H2O + Histidyl-Histidyl-Lysine <=> 2 histidine + lysine  (cytosol)

175. Metabolism (Formation/Degradation) of HisLysThr (MAR11073)
   2 H2O + Histidyl-Lysyl-Threonine <=> histidine + lysine + threonine  (cytosol)

176. Metabolism (Formation/Degradation) of HisLysVal (MAR11074)
   2 H2O + Histidyl-Lysyl-Valine <=> histidine + lysine + valine  (cytosol)

177. Metabolism (Formation/Degradation) of HisMet (MAR11075)
   H2O + Histidyl-Methionine <=> histidine + methionine  (cytosol)

178. Metabolism (Formation/Degradation) of HisProLys (MAR11078)
   2 H2O + Histidyl-Prolyl-Lysine <=> histidine + lysine + proline  (cytosol)

179. Metabolism (Formation/Degradation) of MetHisLys (MAR11113)
   2 H2O + Methionyl-Histidyl-Lysine <=> histidine + lysine + methionine  (cytosol)

180. Metabolism (Formation/Degradation) of PheLeuHis (MAR11122)
   2 H2O + Phenylalanyl-Leucyl-Histidine <=> histidine + leucine + phenylalanine  (cytosol)

181. Metabolism (Formation/Degradation) of ProHis (MAR11141)
   H2O + Prolyl-Histidine <=> histidine + proline  (cytosol)

182. Metabolism (Formation/Degradation) of ProHisTyr (MAR11142)
   2 H2O + Prolyl-Histidyl-Tyrosine <=> H+ + histidine + proline + tyrosine  (cytosol)

183. Metabolism (Formation/Degradation) of SerLysHis (MAR11155)
   2 H2O + Seryl-Lysyl-Histidine <=> histidine + lysine + serine  (cytosol)

184. Metabolism (Formation/Degradation) of SerTrpHis (MAR11157)
   2 H2O + Seryl-Tryptophanyl-Histidine <=> histidine + serine + tryptophan  (cytosol)

185. Metabolism (Formation/Degradation) of ThrHisHis (MAR11162)
   2 H2O + Threonyl-Histidinyl-Histidine <=> 2 histidine + threonine  (cytosol)

186. Metabolism (Formation/Degradation) of TrpHisMet (MAR11180)
   2 H2O + Tryptophanyl-Histidyl-Methionine <=> histidine + methionine + tryptophan  (cytosol)

187. Metabolism (Formation/Degradation) of MetMetIle (MAR11114)
   2 H2O + Methionyl-Methionyl-Isoleucine <=> isoleucine + 2 methionine  (cytosol)

188. Metabolism (Formation/Degradation) of IleProLys (MAR11085)
   2 H2O + Isolecyl-Prolyl-Lysine <=> isoleucine + lysine + proline  (cytosol)

189. Metabolism (Formation/Degradation) of LysPheIle (MAR11104)
   2 H2O + Lysyl-Phenylalanyl-Isoleucine <=> isoleucine + lysine + phenylalanine  (cytosol)

190. Metabolism (Formation/Degradation) of LysTyrIle (MAR11106)
   2 H2O + Lysyl-Tyrosyl-Isoleucine <=> isoleucine + lysine + tyrosine  (cytosol)

191. Metabolism (Formation/Degradation) of TrpIleLys (MAR11181)
   2 H2O + Tryptophanyl-Isoleucyl-Lysine <=> isoleucine + lysine + tryptophan  (cytosol)

192. Metabolism (Formation/Degradation) of TrpIleTrp (MAR11182)
   2 H2O + Tryptophanyl-Isoleucyl-Tryptophan <=> isoleucine + 2 tryptophan  (cytosol)

193. Metabolism (Formation/Degradation) of TrpThrIle (MAR11193)
   2 H2O + Tryptophanyl-Threonyl-Isoleucine <=> isoleucine + threonine + tryptophan  (cytosol)

194. Metabolism (Formation/Degradation) of PhePheThr (MAR11127)
   2 H2O + Phenylalanyl-Phenylalaninyl-Threonine <=> 2 phenylalanine + threonine  (cytosol)

195. Metabolism (Formation/Degradation) of LysValPhe (MAR11107)
   2 H2O + Lysyl-Valyl-Phenylalanine <=> lysine + phenylalanine + valine  (cytosol)

196. Metabolism (Formation/Degradation) of LysLysLys (MAR11103)
   2 H2O + Lysyl-Lysyl-Lysine <=> 3 lysine  (cytosol)

197. Metabolism (Formation/Degradation) of LysValTrp (MAR11108)
   2 H2O + Lysyl-Valyl-Tryptophan <=> lysine + tryptophan + valine  (cytosol)

198. Metabolism (Formation/Degradation) of PheLysPro (MAR11124)
   2 H2O + Phenylalanyl-Lysyl-Proline <=> lysine + phenylalanine + proline  (cytosol)

199. Metabolism (Formation/Degradation) of PheThrLys (MAR11130)
   2 H2O + Phenylalanyl-Threonyl-Lysine <=> lysine + phenylalanine + threonine  (cytosol)

200. Metabolism (Formation/Degradation) of PheTyrLys (MAR11134)
   2 H2O + Phenylalanyl-Tyrosinyl-Lysine <=> lysine + phenylalanine + tyrosine  (cytosol)

201. Metabolism (Formation/Degradation) of ProLysPro (MAR11144)
   2 H2O + Prolyl-Lysyl-Proline <=> lysine + 2 proline  (cytosol)

202. Metabolism (Formation/Degradation) of ProTrpLys (MAR11148)
   2 H2O + Prolyl-Tryptophanyl-Lysine <=> lysine + proline + tryptophan  (cytosol)

203. Metabolism (Formation/Degradation) of SerPheLys (MAR11156)
   2 H2O + Seryl-Phenylalanyl-Lysine <=> lysine + phenylalanine + serine  (cytosol)

204. Metabolism (Formation/Degradation) of TrpLys (MAR11184)
   H2O + Tryptophanyl-Lysine <=> lysine + tryptophan  (cytosol)

205. Metabolism (Formation/Degradation) of ValLysTyr (MAR11215)
   2 H2O + Valyl-Lysyl-Tyrosine <=> lysine + tyrosine + valine  (cytosol)

206. Metabolism (Formation/Degradation) of LeuTyrTyr (MAR11097)
   2 H2O + Leucyl-Tyrosyl-Tyrosine <=> leucine + 2 tyrosine  (cytosol)

207. Metabolism (Formation/Degradation) of LeuLeuTrp (MAR11091)
   2 H2O + Leucyl-Leucyl-Tryptophan <=> 2 leucine + tryptophan  (cytosol)

208. Metabolism (Formation/Degradation) of LeuPro (MAR11092)
   H2O + Leucyl-Proline <=> leucine + proline  (cytosol)

209. Metabolism (Formation/Degradation) of LeuSerTrp (MAR11094)
   2 H2O + Leucyl-Seryl-Tryptophan <=> leucine + serine + tryptophan  (cytosol)

210. Metabolism (Formation/Degradation) of LeuTrp (MAR11095)
   H2O + Leucyl-Tryptophan <=> leucine + tryptophan  (cytosol)

211. Metabolism (Formation/Degradation) of LeuVal (MAR11098)
   H2O + Leucyl-Valine <=> leucine + valine  (cytosol)

212. Metabolism (Formation/Degradation) of PheLeu (MAR11120)
   H2O + Phenylalanyl-Leucine <=> leucine + phenylalanine  (cytosol)

213. Metabolism (Formation/Degradation) of PheTrpLeu (MAR11131)
   2 H2O + Phenylalanyl-Tryptophanyl-Leucine <=> leucine + phenylalanine + tryptophan  (cytosol)

214. Metabolism (Formation/Degradation) of TrpLeuVal (MAR11183)
   2 H2O + Tryptophanyl-Leucyl-Valine <=> leucine + tryptophan + valine  (cytosol)

215. Metabolism (Formation/Degradation) of TrpProLeu (MAR11189)
   2 H2O + Tryptophanyl-Prolyl-Leucine <=> leucine + proline + tryptophan  (cytosol)

216. Metabolism (Formation/Degradation) of ValLeuPhe (MAR11214)
   2 H2O + Valyl-Leucyl-Phenylalanine <=> leucine + phenylalanine + valine  (cytosol)

217. Metabolism (Formation/Degradation) of MetTrpPhe (MAR11116)
   2 H2O + Methionyl-Tryptophanyl-Phenylalanine <=> methionine + phenylalanine + tryptophan  (cytosol)

218. Metabolism (Formation/Degradation) of ThrTyrMet (MAR11168)
   2 H2O + Threonyl-Tyrosyl-Methionine <=> methionine + threonine + tyrosine  (cytosol)

219. Metabolism (Formation/Degradation) of TrpMetVal (MAR11186)
   2 H2O + Tryptophanyl-Methionyl-Valine <=> methionine + tryptophan + valine  (cytosol)

220. Metabolism (Formation/Degradation) of TyrValMet (MAR11211)
   2 H2O + Tyrosyl-Valyl-Methionine <=> methionine + tyrosine + valine  (cytosol)

221. Metabolism (Formation/Degradation) of PheTyr (MAR11132)
   H2O + Phenylalanyl-Tyrosine <=> phenylalanine + tyrosine  (cytosol)

222. Metabolism (Formation/Degradation) of PhePhe (MAR11125)
   H2O + Phenylalanyl-Phenylalanine <=> 2 phenylalanine  (cytosol)

223. Metabolism (Formation/Degradation) of PheSerTrp (MAR11129)
   2 H2O + Phenylalanyl-Seryl-Tryptophan <=> phenylalanine + serine + tryptophan  (cytosol)

224. Metabolism (Formation/Degradation) of ProPhe (MAR11145)
   H2O + Prolyl-Phenylalanine <=> phenylalanine + proline  (cytosol)

225. Metabolism (Formation/Degradation) of TrpPhe (MAR11187)
   H2O + Tryptophanyl-Phenylalanine <=> phenylalanine + tryptophan  (cytosol)

226. Metabolism (Formation/Degradation) of TyrPheTyr (MAR11207)
   2 H2O + Tyrosyl-Phenylalanyl-Tyrosine <=> phenylalanine + 2 tyrosine  (cytosol)

227. Metabolism (Formation/Degradation) of TyrTrpPhe (MAR11209)
   2 H2O + Tyrosyl-Tryptophanyl-Phenylalanine <=> phenylalanine + tryptophan + tyrosine  (cytosol)

228. Metabolism (Formation/Degradation) of ValTrpPhe (MAR11219)
   2 H2O + Valyl-Tryptophanyl-Phenylalanine <=> phenylalanine + tryptophan + valine  (cytosol)

229. Metabolism (Formation/Degradation) of ProTrpThr (MAR11149)
   2 H2O + Prolyl-Tryptophanyl-Threonine <=> proline + threonine + tryptophan  (cytosol)

230. Metabolism (Formation/Degradation) of ProProPro (MAR11147)
   2 H2O + Prolyl-Prolyl-Proline <=> 3 proline  (cytosol)

231. Metabolism (Formation/Degradation) of TrpProVal (MAR11190)
   2 H2O + Tryptophanyl-Prolyl-Valine <=> proline + tryptophan + valine  (cytosol)

232. Metabolism (Formation/Degradation) of ValProTrp (MAR11217)
   2 H2O + Valyl-Prolyl-Tryptophan <=> proline + tryptophan + valine  (cytosol)

233. Metabolism (Formation/Degradation) of TrpGlyLeu (MAR11177)
   tryptophan + Glycylleucine <=> H2O + Tryptophanyl-Glycyl-Leucine  (cytosol)

234. Metabolism (Formation/Degradation) of TrpGlyPhe (MAR11178)
   tryptophan + Glycyl-Phenylalanine <=> H2O + Tryptophanyl-Glycyl-Phenylalanine  (cytosol)

235. Metabolism (Formation/Degradation) of TrpProGly (MAR11188)
   tryptophan + L-Prolinylglycine <=> H+ + H2O + Tryptophanyl-Prolyl-Glycine  (cytosol)

236. Metabolism (Formation/Degradation) of TrpSerTyr (MAR11191)
   2 H2O + Tryptophanyl-Seryl-Tyrosine <=> serine + tryptophan + tyrosine  (cytosol)

237. Metabolism (Formation/Degradation) of TrpThrTyr (MAR11194)
   2 H2O + Tryptophanyl-Threonyl-Tyrosine <=> threonine + tryptophan + tyrosine  (cytosol)

238. Metabolism (Formation/Degradation) of TyrThr (MAR11208)
   H2O + Tyrosyl-Threonine <=> threonine + tyrosine  (cytosol)

239. Metabolism (Formation/Degradation) of TrpTyrTyr (MAR11196)
   2 H2O + Tryptophanyl-Tyrosyl-Tyrosine <=> tryptophan + 2 tyrosine  (cytosol)

240. Metabolism (Formation/Degradation) of ValTrpVal (MAR11220)
   2 H2O + Valyl-Tryptophanyl-Valine <=> tryptophan + 2 valine  (cytosol)

241. Metabolism (Formation/Degradation) of ValVal (MAR11221)
   H2O + Valyl-Valine <=> 2 valine  (cytosol)

242. Metabolism (Formation/Degradation) of TyrTyr (MAR11210)
   H2O + Tyrosyl-Tyrosine <=> 2 tyrosine  (cytosol)